A KEGG organism pathway
Organism: Bradyrhizobium sp. SK17 (Prokaryotes > Bacteria > Alphaproteobacteria > Bradyrhizobium)
The steps and any description are KEGG's general ones. This genome's genes are matched to them by orthology.

Interactions and regulation (reference wiring, genes placed by orthology):
* Key: -> activation, -| inhibition, => induced expression, =| repressed expression, --- binding, -+- dissociation, ..> indirect effect, -/- lost interaction, ... state change.
* CWS35_01475 [MMAB] -> Cob(II)alamin (binding/association)
* Cobamide coenzyme -> CWS35_18530 [MUT]/CWS35_18540 [MUT]
* Cobamide coenzyme --- CWS35_18510 [MMAA]
* CWS35_18510 [MMAA] --- CWS35_18530 [MUT]/CWS35_18540 [MUT]

Genes:
* CWS35_01475: ATP:cob(I)alamin adenosyltransferase [K00798; EC 2.5.1.17]
* CWS35_18510: methylmalonyl Co-A mutase-associated GTPase MeaB [K07588; EC 3.6.5.-]
* CWS35_18530: methylmalonyl-CoA mutase [K01847; EC 5.4.99.2]
* CWS35_18540: methylmalonyl-CoA mutase [K01847; EC 5.4.99.2]
* CWS35_02340: methionine synthase [K00548; EC 2.1.1.13]

This pathway is Cobalamin transport and metabolism - Bradyrhizobium sp. SK17.
KEGG pathway brk04980
Class: Organismal Systems > Digestive system
